# Alanine, aspartate and glutamate metabolism - Bradyrhizobium sp. C-145
KEGG pathway braz00250
Organism: Bradyrhizobium sp. C-145 (Prokaryotes > Bacteria > Alphaproteobacteria > Bradyrhizobium)
Projected from a reference pathway through KEGG orthologs, so not all of it need apply to this organism.
Class: Metabolism > Amino acid metabolism

GABA (gamma-Aminobutyrate) shunt (module M00027, partly present):
1. L-Glutamate => 4-Aminobutanoate. Reaction R00261. No gene is listed for this step.
2. 4-Aminobutanoate <=> Succinate semialdehyde. 4-Aminobutanoate + Pyruvate <=> Succinate semialdehyde + L-Alanine (R10178, EC 2.6.1.96). Catalysed by 4-aminobutyrate---pyruvate transaminase: LRP30_18185.
3. Succinate semialdehyde => Succinate. Succinate semialdehyde + NAD+ + H2O <=> Succinate + NADH + H+ (R00713, EC 1.2.1.16). Catalysed by succinate-semialdehyde dehydrogenase / glutarate-semialdehyde dehydrogenase: LRP30_04595, LRP30_44000, LRP30_14545, LRP30_15695. Alternatively: Succinate semialdehyde + NADP+ + H2O <=> Succinate + NADPH + H+ (R00714, EC 1.2.1.16, 1.2.1.79). Catalysed by succinate-semialdehyde dehydrogenase / glutarate-semialdehyde dehydrogenase: LRP30_04595, LRP30_44000, LRP30_14545, LRP30_15695.

Further reactions:
- L-Glutamate <=> Ammonia + 2-Oxoglutarate. L-Glutamate + NAD+ + H2O <=> 2-Oxoglutarate + Ammonia + NADH + H+ (R00243, EC 1.4.1.2, 1.4.1.3). Catalysed by glutamate dehydrogenase (NAD(P)+): LRP30_33325; glutamate dehydrogenase: LRP30_02495.
- L-Glutamate <=> Ammonia + 2-Oxoglutarate. L-Glutamate + NADP+ + H2O <=> 2-Oxoglutarate + Ammonia + NADPH + H+ (R00248, EC 1.4.1.13, 1.4.1.3). Catalysed by glutamate dehydrogenase (NAD(P)+): LRP30_33325; glutamate synthase (NADPH) large chain: gltB (LRP30_04470); glutamate synthase (NADPH) small chain: LRP30_04465.
- L-Glutamine + 2-Oxoglutarate => L-Glutamate. 2 L-Glutamate + NADP+ <=> L-Glutamine + 2-Oxoglutarate + NADPH + H+ (R00114, EC 1.4.1.13). Catalysed by glutamate synthase (NADPH) large chain: gltB; glutamate synthase (NADPH) small chain: LRP30_04465.
- L-Glutamate => L-Glutamine. ATP + L-Glutamate + Ammonia <=> ADP + Orthophosphate + L-Glutamine (R00253, EC 6.3.1.2). Catalysed by glutamine synthetase: glnA (LRP30_21800), glnA (LRP30_22420), LRP30_30310, LRP30_42175, LRP30_18375.
- L-Glutamine => Ammonia + L-Glutamate. L-Glutamine + H2O <=> L-Glutamate + Ammonia (R00256, EC 3.5.1.2, 6.3.5.5). Catalysed by glutaminase: glsA (LRP30_16990); carbamoyl-phosphate synthase large subunit: carB (LRP30_34190); carbamoyl-phosphate synthase small subunit: carA (LRP30_34155); phosphoribosylformylglycinamidine synthase subunit PurQ / glutaminase: purQ (LRP30_26385).
- L-Glutamine => Carbamoyl phosphate. 2 ATP + L-Glutamine + HCO3- + H2O <=> 2 ADP + Orthophosphate + L-Glutamate + Carbamoyl phosphate (R00575, EC 6.3.5.5). Catalysed by carbamoyl-phosphate synthase large subunit: carB; carbamoyl-phosphate synthase small subunit: carA.
- L-Glutamine => D-Glucosamine 6-phosphate. L-Glutamine + D-Fructose 6-phosphate <=> L-Glutamate + D-Glucosamine 6-phosphate (R00768, EC 2.6.1.16). Catalysed by glutamine---fructose-6-phosphate transaminase (isomerizing): glmS (LRP30_33280), glmS (LRP30_06620), glmS (LRP30_20545).
- L-Glutamine => 5-Phosphoribosylamine. 5-Phosphoribosylamine + Diphosphate + L-Glutamate <=> L-Glutamine + 5-Phospho-alpha-D-ribose 1-diphosphate + H2O (R01072, EC 2.4.2.14). Catalysed by amidophosphoribosyltransferase: purF (LRP30_17750).
- (S)-1-Pyrroline-5-carboxylate <=> L-Glutamate. (S)-1-Pyrroline-5-carboxylate + NAD+ + 2 H2O <=> L-Glutamate + NADH + H+ (R00707, EC 1.2.1.88). Catalysed by RHH-type transcriptional regulator, proline utilization regulon repressor / proline dehydrogenase / delta 1-pyrroline-5-carboxylate dehydrogenase: putA (LRP30_07975).
- (S)-1-Pyrroline-5-carboxylate <=> L-Glutamate. (S)-1-Pyrroline-5-carboxylate + NADP+ + 2 H2O <=> L-Glutamate + NADPH + H+ (R00708, EC 1.2.1.88). Catalysed by RHH-type transcriptional regulator, proline utilization regulon repressor / proline dehydrogenase / delta 1-pyrroline-5-carboxylate dehydrogenase: putA.
- Pyruvate => L-Alanine. L-Alanine + NAD+ + H2O <=> Pyruvate + Ammonia + NADH + H+ (R00396, EC 1.4.1.1). Catalysed by alanine dehydrogenase: ald (LRP30_33525), ald (LRP30_06760), ald (LRP30_14050).
- L-Alanine => Pyruvate. L-Alanine + Glyoxylate <=> Pyruvate + Glycine (R00369, EC 2.6.1.44). Catalysed by alanine-glyoxylate transaminase / serine-glyoxylate transaminase / serine-pyruvate transaminase: LRP30_27725, LRP30_27730, LRP30_01300.
- L-Aspartate <=> Oxaloacetate. L-Aspartate + 2-Oxoglutarate <=> Oxaloacetate + L-Glutamate (R00355, EC 2.6.1.1). Catalysed by aspartate aminotransferase: LRP30_05660.
- L-Aspartate => Oxaloacetate. L-Aspartate + H2O + Oxygen <=> Oxaloacetate + Ammonia + Hydrogen peroxide (R00357, EC 1.4.3.16). Catalysed by L-aspartate oxidase: LRP30_10640.
- L-Asparagine => L-Aspartate. L-Asparagine + H2O <=> L-Aspartate + Ammonia (R00485, EC 3.5.1.1). Catalysed by L-asparaginase: LRP30_22425.
- L-Aspartate => Fumarate. L-Aspartate <=> Fumarate + Ammonia (R00490, EC 4.3.1.1). Catalysed by aspartate ammonia-lyase: LRP30_03660.
- L-Aspartate <=> D-Aspartate (R00491, EC 5.1.1.13). Catalysed by aspartate racemase: LRP30_31285, LRP30_36125.
- L-Aspartate <=> L-Asparagine. ATP + L-Aspartate + L-Glutamine + H2O <=> AMP + Diphosphate + L-Asparagine + L-Glutamate (R00578, EC 6.3.5.4). Catalysed by asparagine synthase (glutamine-hydrolysing): asnB (LRP30_29205), LRP30_31560.
- L-Aspartate => N6-(1,2-Dicarboxyethyl)-AMP. GTP + IMP + L-Aspartate <=> GDP + Orthophosphate + N6-(1,2-Dicarboxyethyl)-AMP (R01135, EC 6.3.4.4). Catalysed by adenylosuccinate synthase: LRP30_37945.
- N6-(1,2-Dicarboxyethyl)-AMP => Fumarate. N6-(1,2-Dicarboxyethyl)-AMP <=> Fumarate + AMP (R01083, EC 4.3.2.2). Catalysed by adenylosuccinate lyase: purB (LRP30_26245).
- L-Aspartate => N-Carbamoyl-L-aspartate. Carbamoyl phosphate + L-Aspartate <=> Orthophosphate + N-Carbamoyl-L-aspartate (R01397, EC 2.1.3.2). Catalysed by aspartate carbamoyltransferase catalytic subunit: LRP30_23055.
- L-Aspartate => N-(L-Arginino)succinate. ATP + L-Citrulline + L-Aspartate <=> AMP + Diphosphate + N-(L-Arginino)succinate (R01954, EC 6.3.4.5). Catalysed by argininosuccinate synthase: argG (LRP30_00570).
- N-(L-Arginino)succinate => Fumarate. N-(L-Arginino)succinate <=> Fumarate + L-Arginine (R01086, EC 4.3.2.1). Catalysed by argininosuccinate lyase: LRP30_31935, argH (LRP30_03935).
